Gut microbiome atlas model msp_0963c: Lipopolysaccharide biosynthesis
Organism: Campylobacter hominis (metagenomic species pangenome msp_0963c)
12 reactions.
The model file names no subsystems; reactions are grouped by the subsystem or pathway that their identifiers have in BiGG, VMH, KEGG or MetaCyc, so a group may be only a fragment of its pathway.

reaction | equation | compartment | EC | gene rule | PMID
rxn02331: 2-Dehydro-3-deoxy-D-octonate-8-phosphate | H2O + Phosphoenolpyruvate + D-Arabinose5-phosphate -> Phosphate + H+ + 3-Deoxy-D-manno-octulosonate8-phosphate | cytosol | 2.5.1.55, 4.1.2.16 | - | -
rxn02404: 3-Deoxy-D-manno-octulosonate-8-phosphate 8-phosphohydrolase | H2O + 3-Deoxy-D-manno-octulosonate8-phosphate -> Phosphate + H+ + KDO | cytosol | 3.1.3.45 | - | -
rxn02405: CTP:3-deoxy-D-manno-octulosonate cytidylyltransferase | CTP + KDO -> PPi + CMP-KDO | cytosol | 2.7.7.38 | - | -
rxn03182: 3-deoxy-D-manno-octulosonic acid transferase | CMP-KDO + Lipid IV(A) <-> CMP + KDO-lipid IV(A) | cytosol | 2.-.-.- | - | -
rxn03439: 3-deoxy-D-manno-octulosonic acid transferase | CMP-KDO + KDO-lipid IV(A) <-> CMP + kdo2-lipid iva | cytosol | 2.-.-.- | - | -
rxn06865: Endotoxin Synthesis (lauroyl transferase) | kdo2-lipid iva + Dodecanoyl-ACP -> Lauroyl-KDO2-lipid IV(A) + ACP | cytosol | 2.3.1.- | - | -
rxn06729: (R)-3-Hydroxytetradecanoly-[acyl-carrier-protein]:UDP-N-acetyl- | UDP-N-acetylglucosamine + HMA -> UDP-3-O-(beta-hydroxymyristoyl)-N-acetylglucosamine + ACP | cytosol | 2.3.1.129 | - | -
rxn03146: UDP-3-O-acetylglucosamine deacetylase | H2O + UDP-3-O-(beta-hydroxymyristoyl)-N-acetylglucosamine -> Acetate + UDP-3-O-(beta-hydroxymyristoyl)-D-glucosamine | cytosol | 3.5.1.- | - | -
rxn06723: UDP-3-O-(3-hydroxymyristoyl)glucosamine acyltransferase | UDP-3-O-(beta-hydroxymyristoyl)-D-glucosamine + HMA -> H+ + UDP-2,3-bis(3-hydroxytetradecanoyl)glucosamine + ACP | cytosol | 2.3.1.- | - | -
rxn03130: UDP-2,3-bis(3-hydroxytetradecanoyl)glucosamine diphosphatase | H2O + UDP-2,3-bis(3-hydroxytetradecanoyl)glucosamine -> UMP + Lipid X | cytosol | 3.6.1.- | - | -
rxn03159: UDP-2,3-bis(3-hydroxytetradecanoyl)-beta-D-glucosamine:2,3-bis-(3- | UDP-2,3-bis(3-hydroxytetradecanoyl)glucosamine + Lipid X <-> UDP + Lipid A disaccharide | cytosol | 2.4.1.182 | - | -
rxn03181: ATP:2,3,2',3'-tetrakis(3-hydroxytetradecanoyl)-D-glucosaminyl-beta- | ATP + Lipid A disaccharide -> ADP + Lipid IV(A) | cytosol | 2.7.1.130 | - | -